Histidine metabolism in Aeromonas salmonicida subsp. salmonicida A449
Subsystem of KBase model GCF_000196395.1, a genome-scale metabolic model of Aeromonas salmonicida subsp. salmonicida A449. It holds 15 reactions and 14 genes.
The model file names no subsystems; reactions are grouped by the subsystem or pathway that their identifiers have in BiGG, VMH, KEGG or MetaCyc, so a group may be only a fragment of its pathway.

1. 5-Amino-2-oxopentanoate:2-oxoglutarate aminotransferase, EC 2.6.1.9
   2-Oxoglutarate + L-histidinol-phosphate ⇌ L-Glutamate + imidazole acetol-phosphate  (cytosol)
   Genes: ASA_RS10515
   KEGG R03243

2. N-Formimino-L-glutamate formiminohydrolase, EC 3.5.3.8
   L-Glutamate + Formamide → H2O + N-Formimino-L-glutamate  (cytosol)
   Genes: ASA_RS19600
   KEGG R02285

3. 1-(5-phospho-D-ribosyl)-ATP:diphosphate phospho-alpha-D-ribosyl-transferase, EC 2.4.2.17
   ATP + PRPP → PPi + H+ + Phosphoribosyl-ATP  (cytosol)
   Genes: ASA_RS10505
   KEGG R01071

4. Phosphoribosyl-ATP pyrophosphohydrolase, EC 3.6.1.31
   H2O + Phosphoribosyl-ATP → PPi + 2 H+ + Phosphoribosyl-AMP  (cytosol)
   Genes: ASA_RS10555
   KEGG R04035

5. 1-(5-phospho-D-ribosyl)-AMP 1,6-hydrolase, EC 3.5.4.19
   H2O + Phosphoribosyl-AMP ⇌ phosphoribosylformiminoaicar-phosphate  (cytosol)
   Genes: ASA_RS10555
   KEGG R04037

6. N-(5'-Phospho-D-ribosylformimino)-5-amino-1- (5''-phospho-D-ribosyl)-4-imidazolecarboxamide ketol-isomerase, EC 5.3.1.16
   H+ + phosphoribosylformiminoaicar-phosphate ⇌ phosphoribulosylformimino-AICAR-phosphate  (cytosol)
   Genes: ASA_RS10530
   KEGG R04640

7. Imidazole-glycerol-3-phosphate synthase, EC 2.4.2.-, 4.1.3.-, 4.3.2.10
   L-Glutamine + phosphoribulosylformimino-AICAR-phosphate → L-Glutamate + 2 H+ + D-erythro-imidazol-glycerol-phosphate + AICAR  (cytosol)
   Genes: ASA_RS10550 and ASA_RS10525
   KEGG R04558

8. D-erythro-1-(Imidazol-4-yl)glycerol 3-phosphate hydro-lyase, EC 4.2.1.19
   D-erythro-imidazol-glycerol-phosphate → H2O + imidazole acetol-phosphate  (cytosol)
   Genes: ASA_RS10520
   KEGG R03457

9. L-Histidinol-phosphate phosphohydrolase, EC 3.1.3.15
   H2O + L-histidinol-phosphate → Phosphate + L-Histidinol  (cytosol)
   Genes: ASA_RS10520
   KEGG R03013

10. L-Histidinol:NAD+ oxidoreductase, EC 1.1.1.23
   NAD + L-Histidinol ⇌ NADH + H+ + L-Histidinal  (cytosol)
   Genes: ASA_RS10510
   KEGG R03012

11. L-Histidinal:NAD+ oxidoreductase, EC 1.1.1.23
   H2O + NAD + L-Histidinal → NADH + 2 H+ + L-Histidine  (cytosol)
   Genes: ASA_RS10510
   KEGG R01163

12. L-histidine ammonia-lyase (urocanate-forming), EC 4.3.1.3
   L-Histidine → NH3 + Urocanate  (cytosol)
   Genes: ASA_RS19590
   KEGG R01168

13. 4,5-Dihydro-4-oxo-5-imidazolepropanoate hydro-lyase, EC 4.2.1.49
   H+ + 4-Imidazolone-5-propanoate ⇌ H2O + Urocanate  (cytosol)
   Genes: ASA_RS19595
   KEGG R02914

14. 4-imidazolone-5-propanoate amidohydrolase, EC 3.5.2.7
   H2O + H+ + 4-Imidazolone-5-propanoate → N-Formimino-L-glutamate  (cytosol)
   Genes: ASA_RS19605
   KEGG R02288

15. Imidazole acetaldehyde:NAD+ oxidoreductase, EC 1.2.1.3
   H2O + NAD + Imidazole acetaldehyde → NADH + 2 H+ + 4-Imidazoleacetate  (cytosol)
   Genes: ASA_RS20570 and ASA_RS14255
   KEGG R04065